GCA_000026225.1 (dienerlab/2026_strain_course): ethylmalonyl-CoA pathway
Organism: an organism or community that the file does not name
34 reactions and 19 genes.

1. Succinyl-CoA:acetyl-CoA C-acyltransferase (rxn00598_c0), EC 2.3.1.16, 2.3.1.9
   CoA + 3-Oxoadipyl-CoA → Acetyl-CoA + Succinyl-CoA  (cytosol)
   Genes: CU928158_2_1505 or CU928158_2_1539 or CU928158_2_2641 or CU928158_2_3449 or CU928158_2_759 or CU928158_2_870

2. Acetyl-CoA:acetyl-CoA C-acetyltransferase (rxn00178_c0), EC 2.3.1.16, 2.3.1.9
   2 Acetyl-CoA ⇌ CoA + Acetoacetyl-CoA  (cytosol)
   Genes: CU928158_2_1505 or CU928158_2_1539 or CU928158_2_2641 or CU928158_2_3449 or CU928158_2_759 or CU928158_2_870

3. (R)-3-Hydroxybutanoyl-CoA:NADP+ oxidoreductase (rxn01453_c0), EC 1.1.1.36
   H+ + NADPH + Acetoacetyl-CoA → NADP + (R)-3-Hydroxybutanoyl-CoA  (cytosol)
   Genes: CU928158_2_1735 or CU928158_2_3448 or CU928158_2_760

4. (3R)-3-Hydroxybutanoyl-CoA hydro-lyase (rxn02168_c0), EC 4.2.1.55
   (R)-3-Hydroxybutanoyl-CoA ⇌ H2O + Crotonyl-CoA  (cytosol)
   Genes: CU928158_2_1516 or CU928158_2_4032

5. (S)-3-Hydroxybutanoyl-CoA hydro-lyase (rxn02167_c0), EC 4.2.1.55
   (S)-3-Hydroxybutyryl-CoA ⇌ H2O + Crotonyl-CoA  (cytosol)
   Genes: CU928158_2_1516 or CU928158_2_4032

6. rxn03874 (rxn03874_c0), EC 4.2.1.55
   H2O + H+ + Crotonyl-CoA ⇌ 3-Hydroxybutanoyl-CoA  (cytosol)
   Genes: CU928158_2_1516 or CU928158_2_4032

7. 3-Hydroxybutyryl-CoA-hydratase (rxn13420_c0), EC 4.2.1.55
   H2O + H+ + Crotonyl-CoA ⇌ 3-Hydroxybutyryl-CoA  (cytosol)
   Genes: CU928158_2_1508 or CU928158_2_1509 or CU928158_2_1516 or CU928158_2_4031 or CU928158_2_4032

8. (S)-3-Hydroxybutanoyl-CoA:NADP+ oxidoreductase (rxn03861_c0), EC 1.1.1.36
   2 H+ + NADPH + Acetoacetyl-CoA → NADP + 3-Hydroxybutanoyl-CoA  (cytosol)
   Genes: CU928158_2_1507 or CU928158_2_1735 or CU928158_2_3448 or CU928158_2_760

9. 3_Hydroxybutyryl_CoA_reductase (rxn11381_c0), EC 1.1.1.36
   NAD + M_3_Hydroxybutyryl_CoA ⇌ 2 H+ + NADH + Acetoacetyl-CoA  (cytosol)
   Genes: CU928158_2_1735 or CU928158_2_3448 or CU928158_2_760

10. acetyl-CoA:propanoyl-CoA 2-C-acetyltransferase (rxn00676_c0), EC 2.3.1.16, 2.3.1.9
   Acetyl-CoA + Propionyl-CoA ⇌ CoA + 2-Methylacetoacetyl-CoA  (cytosol)
   Genes: CU928158_2_1505 or CU928158_2_1539 or CU928158_2_2641 or CU928158_2_3449 or CU928158_2_759 or CU928158_2_870

11. butanoyl-CoA:acetyl-CoA C-butanoyltransferase (rxn00874_c0), EC 2.3.1.16, 2.3.1.9
   Acetyl-CoA + Butyryl-CoA ⇌ CoA + 3-Oxohexanoyl-CoA  (cytosol)
   Genes: CU928158_2_1505 or CU928158_2_1539 or CU928158_2_2641 or CU928158_2_3449 or CU928158_2_759 or CU928158_2_870

12. (3R)-3-Hydroxyacyl-CoA:NADP+ oxidoreductase (rxn12770_c0), EC 1.1.1.36
   H+ + NADPH + 3-Oxohexanoyl-CoA ⇌ NADP + (R)-Hydroxyhexanoyl-CoA  (cytosol)
   Genes: CU928158_2_1735 or CU928158_2_3448 or CU928158_2_760

13. Octanoyl-CoA:acetyl-CoA C-acyltransferase (rxn02680_c0), EC 2.3.1.16, 2.3.1.9
   Acetyl-CoA + Octanoyl-CoA ⇌ CoA + 3-Oxodecanoyl-CoA  (cytosol)
   Genes: CU928158_2_1505 or CU928158_2_1539 or CU928158_2_2641 or CU928158_2_3449 or CU928158_2_759 or CU928158_2_870

14. (3R)-3-Hydroxyacyl-CoA:NADP+ oxidoreductase (rxn12767_c0), EC 1.1.1.36
   H+ + NADPH + 3-Oxodecanoyl-CoA ⇌ NADP + (R)-Hydroxydecanoyl-CoA  (cytosol)
   Genes: CU928158_2_1735 or CU928158_2_3448 or CU928158_2_760

15. myristoyl-CoA:acetylCoA C-myristoyltransferase (rxn02804_c0), EC 2.3.1.16, 2.3.1.9
   Acetyl-CoA + Myristoyl-CoA ⇌ CoA + 3-Oxopalmitoyl-CoA  (cytosol)
   Genes: CU928158_2_1505 or CU928158_2_1539 or CU928158_2_2641 or CU928158_2_3449 or CU928158_2_759 or CU928158_2_870

16. Decanoyl-CoA:acetyl-CoA C-acyltransferase (rxn03243_c0), EC 2.3.1.16, 2.3.1.9
   Acetyl-CoA + Decanoyl-CoA ⇌ CoA + 3-Oxododecanoyl-CoA  (cytosol)
   Genes: CU928158_2_1505 or CU928158_2_1539 or CU928158_2_2641 or CU928158_2_3449 or CU928158_2_759 or CU928158_2_870

17. (R)-Hydroxyacyl-CoA:NADP oxidoreductase (rxn12768_c0), EC 1.1.1.36
   H+ + NADPH + 3-Oxododecanoyl-CoA ⇌ NADP + (R)-3-Hydroxydodecanoyl-CoA  (cytosol)
   Genes: CU928158_2_1735 or CU928158_2_3448 or CU928158_2_760

18. Hexanoyl-CoA:acetyl-CoA C-acyltransferase (rxn03248_c0), EC 2.3.1.16, 2.3.1.9
   Acetyl-CoA + Hexanoyl-CoA ⇌ CoA + 3-Oxooctanoyl-CoA  (cytosol)
   Genes: CU928158_2_1505 or CU928158_2_1539 or CU928158_2_2641 or CU928158_2_3449 or CU928158_2_759 or CU928158_2_870

19. (3R)-3-Hydroxyacyl-CoA:NADP+ oxidoreductase (rxn12771_c0), EC 1.1.1.36
   H+ + NADPH + 3-Oxooctanoyl-CoA ⇌ NADP + (R)-Hydroxyoctanoyl-CoA  (cytosol)
   Genes: CU928158_2_1735 or CU928158_2_3448 or CU928158_2_760

20. rxn03796 (rxn03796_c0), EC 2.3.1.16, 2.3.1.9
   CoA + Benzoyl acetyl-CoA ⇌ H+ + Acetyl-CoA + Benzoyl-CoA  (cytosol)
   Genes: CU928158_2_1505 or CU928158_2_1539 or CU928158_2_2641 or CU928158_2_3449 or CU928158_2_759 or CU928158_2_870

21. Acyl-CoA:acetyl-CoA C-acyltransferase (rxn05831_c0), EC 2.3.1.16, 2.3.1.9
   Acetyl-CoA + Acyl-CoA ⇌ CoA + 3-Oxoacyl-CoA  (cytosol)
   Genes: CU928158_2_1505 or CU928158_2_1539 or CU928158_2_2641 or CU928158_2_3449 or CU928158_2_759 or CU928158_2_870

22. (3R)-3-Hydroxyacyl-CoA:NADP+ oxidoreductase (rxn06038_c0), EC 1.1.1.36
   NADP + (R)-3-Hydroxyacyl-CoA ⇌ H+ + NADPH + 3-Oxoacyl-CoA  (cytosol)
   Genes: CU928158_2_3448 or CU928158_2_760

23. Lauroyl-CoA:acetyl-CoA C-acyltransferase (rxn06510_c0), EC 2.3.1.16, 2.3.1.9
   Acetyl-CoA + Lauroyl-CoA ⇌ CoA + 3-Oxotetradecanoyl-CoA  (cytosol)
   Genes: CU928158_2_1505 or CU928158_2_1539 or CU928158_2_2641 or CU928158_2_3449 or CU928158_2_759 or CU928158_2_870

24. (3R)-3-Hydroxyacyl-CoA:NADP+ oxidoreductase (rxn12769_c0), EC 1.1.1.36
   H+ + NADPH + 3-Oxotetradecanoyl-CoA ⇌ NADP + (R)-3-hydroxytetradecanoyl-coa  (cytosol)
   Genes: CU928158_2_1735 or CU928158_2_3448 or CU928158_2_760

25. rxn07681 (rxn07681_c0), EC 2.3.1.16, 2.3.1.9
   Acetyl-CoA + OPC6-CoA ⇌ CoA + 3-Oxo-OPC8-CoA  (cytosol)
   Genes: CU928158_2_1505 or CU928158_2_1539 or CU928158_2_2641 or CU928158_2_3449 or CU928158_2_759 or CU928158_2_870

26. rxn07685 (rxn07685_c0), EC 2.3.1.16, 2.3.1.9
   Acetyl-CoA + OPC4-CoA ⇌ CoA + 3-Oxo-OPC6-CoA  (cytosol)
   Genes: CU928158_2_1505 or CU928158_2_1539 or CU928158_2_2641 or CU928158_2_3449 or CU928158_2_759 or CU928158_2_870

27. rxn07689 (rxn07689_c0), EC 2.3.1.16, 2.3.1.9
   Acetyl-CoA + (+)-7-Isojasmonic acid CoA ⇌ CoA + 3-Oxo-OPC4-CoA  (cytosol)
   Genes: CU928158_2_1505 or CU928158_2_1539 or CU928158_2_2641 or CU928158_2_3449 or CU928158_2_759 or CU928158_2_870

28. rxn07727 (rxn07727_c0), EC 2.3.1.16, 2.3.1.9
   Acetyl-CoA + (4Z,7Z,10Z,13Z,16Z,19Z)-Docosahexaenoyl-CoA ⇌ CoA + (6Z,9Z,12Z,15Z,18Z,21Z)-3-Oxotetracosahexa-6,9,12,15,18,21-enoyl-CoA  (cytosol)
   Genes: CU928158_2_1505 or CU928158_2_1539 or CU928158_2_2641 or CU928158_2_3449 or CU928158_2_759 or CU928158_2_870

29. rxn07743 (rxn07743_c0), EC 2.3.1.16, 2.3.1.9
   Acetyl-CoA + (4Z,7Z,10Z,13Z,16Z)-Docosapentaenoyl-CoA ⇌ CoA + (6Z,9Z,12Z,15Z,18Z)-3-Oxotetracosapenta-6,9,12,15,18-enoyl-CoA  (cytosol)
   Genes: CU928158_2_1505 or CU928158_2_1539 or CU928158_2_2641 or CU928158_2_3449 or CU928158_2_759 or CU928158_2_870

30. 7-methyl-3-oxo-6-octenoyl-CoA:acetyl-CoA C-acyltransferase (rxn07880_c0), EC 2.3.1.16, 2.3.1.9
   CoA + 7-Methyl-3-oxo-6-octenoyl-CoA ⇌ Acetyl-CoA + 5-Methylhex-4-enoyl-CoA  (cytosol)
   Genes: CU928158_2_1505 or CU928158_2_1539 or CU928158_2_2641 or CU928158_2_3449 or CU928158_2_759 or CU928158_2_870

31. 3-methylcrotonyl-CoA:acetyl-CoA C-acyltransferase (rxn07884_c0), EC 2.3.1.16, 2.3.1.9
   CoA + 5-Methyl-3-oxo-4-hexenoyl-CoA ⇌ H+ + Acetyl-CoA + Dimethylacryloyl-CoA  (cytosol)
   Genes: CU928158_2_1505 or CU928158_2_1539 or CU928158_2_2641 or CU928158_2_3449 or CU928158_2_759 or CU928158_2_870

32. (S)-Malate:CoA ligase (ADP-forming) (rxn00934_c0), EC 6.2.1.9
   ATP + CoA + L-Malate → Phosphate + ADP + Malyl-CoA  (cytosol)
   Genes: (CU928158_2_2266 or CU928158_2_3925) and (CU928158_2_2267 or CU928158_2_3924)

33. acetyl-CoA C-acyltransferase, putative / 3-ketoacyl-CoA thiolase, putative (rxn03288_c0), EC 2.3.1.16, 2.3.1.9
   CoA + 3alpha,7alpha-Dihydroxy-5beta-24-oxocholestanoyl-CoA → Propionyl-CoA + Chenodeoxyglycocholoyl-CoA  (cytosol)
   Genes: CU928158_2_1505 or CU928158_2_1539 or CU928158_2_2641 or CU928158_2_3449 or CU928158_2_759 or CU928158_2_870

34. 3-ketoacyl-CoA thiolase (rxn08767_c0), EC 2.3.1.16, 2.3.1.9
   CoA + 3-Oxostearoyl-CoA → H+ + Acetyl-CoA + Palmitoyl-CoA  (cytosol)
   Genes: CU928158_2_1505 or CU928158_2_1539 or CU928158_2_2641 or CU928158_2_3449 or CU928158_2_759 or CU928158_2_870